One subsystem of Path2Models BMID000000141447, a genome-scale metabolic model of Clostridium acetobutylicum (strain ATCC 824 / DSM 792 / JCM 1419 / LMG 5710 / VKM B-1787): 26 reactions and 25 genes.
The model assigns no subsystems; reactions are grouped by the KEGG pathway of their KEGG reaction, so a group may be only a fragment of its pathway. Arrows are two-way because the pipeline did not curate directions.

reaction | equation | compartment | EC | gene rule | PMID
5,10-Methylenetetrahydrofolate:dUMP C-methyltransferase | (6R)-5,10-methylenetetrahydrofolate + dUMP <-> dTMP + dihydrofolate(2-) | intracellular | 2.1.1.45 | CA_C3003 or MetaCyc_GJIH_3086_MONOMER | -
5,6,7,8-tetrahydrofolate:NAD+ oxidoreductase | H(+) + NADH(2-) + dihydrofolate(2-) <-> (6S)-5,6,7,8-tetrahydrofolate + NAD(+) | intracellular | 1.5.1.3 | CA_C3004 | -
dihydrofolate:NAD+ oxidoreductase | H(+) + NADH(2-) + folate <-> dihydrofolate(2-) + NAD(+) | intracellular | 1.5.1.3 | CA_C3004 | -
5,6,7,8-tetrahydrofolate:NADP+ oxidoreductase | H(+) + dihydrofolate(2-) + NADPH <-> NADP(+) + (6S)-5,6,7,8-tetrahydrofolate | intracellular | 1.5.1.3 | CA_C3004 or MetaCyc_GJIH_1544_MONOMER or MetaCyc_GJIH_3087_MONOMER | -
dihydrofolate:NADP+ oxidoreductase | H(+) + NADPH + folate <-> dihydrofolate(2-) + NADP(+) | intracellular | 1.5.1.3 | CA_C3004 | -
5,10-methylenetetrahydrofolate:NADP+ oxidoreductase | (6R)-5,10-methylenetetrahydrofolate + NADP(+) <-> (6R)-5,10-methenyltetrahydrofolate + NADPH | intracellular | 1.5.1.5 | CA_C2083 or MetaCyc_GJIH_2132_MONOMER | -
R04326 | H2O + N(1)-(5-phospho-D-ribosyl)glycinamide(1-) + (6R)-5,10-methenyltetrahydrofolate <-> 2 H(+) + N(2)-formyl-N(1)-(5-phospho-D-ribosyl)glycinamide(2-) + (6S)-5,6,7,8-tetrahydrofolate | intracellular | 2.1.2.2 | CA_C1394 | -
10-Formyltetrahydrofolate:5'-phosphoribosylglycinamide formyltransferase | H(+) + N(2)-formyl-N(1)-(5-phospho-D-ribosyl)glycinamide(2-) + (6S)-5,6,7,8-tetrahydrofolate <-> 10-formyltetrahydrofolate(2-) + N(1)-(5-phospho-D-ribosyl)glycinamide(1-) | intracellular | 2.1.2.2 | CA_C1394 or CA_C1395 or CA_C2445 or CA_C3201 or MetaCyc_GJIH_1443_MONOMER | -
10-Formyltetrahydrofolate:5'-phosphoribosyl-5-amino-4-imidazolecarboxamide formyltransferase | 10-formyltetrahydrofolate(2-) + 5-amino-1-(5-phospho-D-ribosyl)imidazole-4-carboxamide(2-) <-> 5-formamido-1-(5-phospho-D-ribosyl)imidazole-4-carboxamide(2-) + (6S)-5,6,7,8-tetrahydrofolate | intracellular | 2.1.2.3 | CA_C1395 or CA_C2445 or CA_C1394 or CA_C3201 or MetaCyc_GJIH_1444_MONOMER or MetaCyc_GJIH_2499_MONOMER | -
5,10-Methylenetetrahydrofolate:glycine hydroxymethyltransferase | (6R)-5,10-methylenetetrahydrofolate + H2O + glycine <-> L-serine + (6S)-5,6,7,8-tetrahydrofolate | intracellular | 2.1.2.1 | CA_C2264 or MetaCyc_GJIH_2313_MONOMER | -
5-Methyltetrahydrofolate:L-homocysteine S-methyltransferase | L-methionine zwitterion + (6S)-5,6,7,8-tetrahydrofolate <-> homocysteine zwitterion + 5-methyltetrahydrofolate(2-) | intracellular | 2.1.1.13, 2.1.1.14 | CA_C0578 or CA_C0291 or CA_C3348 or MetaCyc_GJIH_619_MONOMER | -
5-methyltetrahydrofolate:ferredoxin oxidoreductase | 2 H(+) + 2 reduced ferredoxin + (6R)-5,10-methylenetetrahydrofolate <-> 2 oxidized ferredoxin + 5-methyltetrahydrofolate(2-) | intracellular | 1.5.7.1 | - | -
Trimethylsulfonium:tetrahydrofolate N-methyltransferase | H(+) + 5-methyltetrahydrofolate(2-) + dimethyl sulfide <-> trimethylsulfonium + (6S)-5,6,7,8-tetrahydrofolate | intracellular | 2.1.1.19 | - | -
10-Formyltetrahydrofolate:L-methionyl-tRNA N-formyltransferase | (6S)-5,6,7,8-tetrahydrofolate + N-formylmethionyl-tRNA(fMet) <-> 10-formyltetrahydrofolate(2-) + Met-tRNA(Met) | intracellular | 2.1.2.9 | CA_C1723 | -
5,10-Methenyltetrahydrofolate 5-hydrolase (decyclizing) | H2O + (6R)-5,10-methenyltetrahydrofolate <-> H(+) + 10-formyltetrahydrofolate(2-) | intracellular | 3.5.4.9, 6.3.4.3 | CA_C2083 or MetaCyc_GJIH_2132_MONOMER or MetaCyc_GJIH_2359_MONOMER | -
Formate:tetrahydrofolate ligase (ADP-forming) | ATP + formate + (6S)-5,6,7,8-tetrahydrofolate <-> 10-formyltetrahydrofolate(2-) + ADP + phosphate | intracellular | 3.5.4.9, 6.3.4.3 | CA_C3201 or CA_C1394 or CA_C1395 or CA_C2445 or MetaCyc_GJIH_3293_MONOMER | -
10-Formyltetrahydrofolate amidohydrolase | H2O + 10-formyltetrahydrofolate(2-) <-> H(+) + formate + (6S)-5,6,7,8-tetrahydrofolate | intracellular | 3.5.1.10 | - | -
5,6,7,8-tetrahydrofolate:NAD+ oxidoreductase | 2 H(+) + 2 NADH(2-) + folate <-> (6S)-5,6,7,8-tetrahydrofolate + 2 NAD(+) | intracellular | 1.5.1.3 | CA_C3004 | -
5,10-methylenetetrahydrofolate:NAD+ oxidoreductase | (6R)-5,10-methylenetetrahydrofolate + NAD(+) <-> NADH(2-) + (6R)-5,10-methenyltetrahydrofolate | intracellular | 1.5.1.15, 1.5.1.5 | CA_C2083 or MetaCyc_GJIH_2132_MONOMER | -
5-Formyltetrahydrofolate cyclo-ligase (ADP-forming) | H(+) + ATP + 5-Formyltetrahydrofolate <-> H(+) + (6R)-5,10-methenyltetrahydrofolate + ADP + phosphate | intracellular | 6.3.3.2 | CA_C1090 | -
5-Formiminotetrahydrofolate ammonia-lyase (cyclizing) | 2 H(+) + 5-formimidoyltetrahydrofolate(2-) <-> NH4(+) + (6R)-5,10-methenyltetrahydrofolate | intracellular | 4.3.1.4 | MetaCyc_GJIH_2359_MONOMER | -
S-aminomethyldihydrolipoylprotein:(6S)-tetrahydrofolate aminomethyltransferase (ammonia-forming) | NH4(+) + dihydrolipoylprotein + (6R)-5,10-methylenetetrahydrofolate <-> (6S)-5,6,7,8-tetrahydrofolate + S(8)-aminomethyldihydrolipoylprotein | intracellular | 2.1.2.10 | CA_C2264 | -
5,6,7,8-tetrahydrofolate:NADP+ oxidoreductase | 2 H(+) + 2 NADPH + folate <-> 2 NADP(+) + (6S)-5,6,7,8-tetrahydrofolate | intracellular | 1.5.1.3 | CA_C3004 | -
5,10-Methylenetetrahydrofolate:D-alanine 2-hydroxymethyltransferase | D-alanine zwitterion + (6R)-5,10-methylenetetrahydrofolate + H2O <-> 2-methylserine zwitterion + (6S)-5,6,7,8-tetrahydrofolate | intracellular | 2.1.2.7 | CA_C2264 | -
5-Formiminotetrahydrofolate:glycine N-formiminotransferase | glycine + 5-formimidoyltetrahydrofolate(2-) <-> N-formimidoylglycine zwitterion + (6S)-5,6,7,8-tetrahydrofolate | intracellular | 2.1.2.4 | MetaCyc_GJIH_2384_MONOMER | -
5-methyltetrahydrofolate:NAD+ oxidoreductase | H(+) + NADH(2-) + (6R)-5,10-methylenetetrahydrofolate <-> 5-methyltetrahydrofolate(2-) + NAD(+) | intracellular | 1.5.1.20 | MetaCyc_GJIH_619_MONOMER | -

Subsystem: One carbon pool by folate